One subsystem of B_producta (DriesClose/Validation-PaRMMoSaHN), a genome-scale metabolic model of an organism or community that the file does not name: 14 reactions and 6 genes.

reaction | equation | compartment | EC | gene rule | PMID
Acetyl-CoA:acetyl-CoA C-acetyltransferase | 2 Acetyl-CoA <=> CoA + Acetoacetyl-CoA | cytosol | 2.3.1.16, 2.3.1.9 | OCPOBL_18985 | -
(R)-3-Hydroxybutanoyl-CoA:NADP+ oxidoreductase | H+ + NADPH + Acetoacetyl-CoA => NADP + (R)-3-Hydroxybutanoyl-CoA | cytosol | 1.1.1.36 | OCPOBL_03325 or OCPOBL_19790 or OCPOBL_27160 | -
(3R)-3-Hydroxybutanoyl-CoA hydro-lyase | (R)-3-Hydroxybutanoyl-CoA <=> H2O + Crotonyl-CoA | cytosol | 4.2.1.55 | OCPOBL_18980 | -
(S)-3-Hydroxybutanoyl-CoA hydro-lyase | (S)-3-Hydroxybutyryl-CoA <=> H2O + Crotonyl-CoA | cytosol | 4.2.1.55 | OCPOBL_18980 | -
rxn03874 | H2O + H+ + Crotonyl-CoA <=> 3-Hydroxybutanoyl-CoA | cytosol | 4.2.1.55 | OCPOBL_18980 | -
(S)-3-Hydroxybutanoyl-CoA:NADP+ oxidoreductase | 2 H+ + NADPH + Acetoacetyl-CoA => NADP + 3-Hydroxybutanoyl-CoA | cytosol | 1.1.1.157 | OCPOBL_03325 or OCPOBL_18975 or OCPOBL_19790 or OCPOBL_27160 | -
3_Hydroxybutyryl_CoA_reductase | NAD + M_3_Hydroxybutyryl_CoA <=> 2 H+ + NADH + Acetoacetyl-CoA | cytosol | 1.1.1.36 | OCPOBL_03325 or OCPOBL_19790 or OCPOBL_27160 | -
butanoyl-CoA:acetyl-CoA C-butanoyltransferase | Acetyl-CoA + Butyryl-CoA <=> CoA + 3-Oxohexanoyl-CoA | cytosol | 2.3.1.9, 2.3.1.16 | OCPOBL_18985 | -
(3R)-3-Hydroxyacyl-CoA:NADP+ oxidoreductase | H+ + NADPH + 3-Oxohexanoyl-CoA <=> NADP + (R)-Hydroxyhexanoyl-CoA | cytosol | 1.1.1.36 | OCPOBL_03325 or OCPOBL_19790 or OCPOBL_27160 | -
(3R)-3-Hydroxyacyl-CoA:NADP+ oxidoreductase | NADP + (R)-3-Hydroxyacyl-CoA <=> H+ + NADPH + 3-Oxoacyl-CoA | cytosol | 1.1.1.36 | OCPOBL_03325 or OCPOBL_19790 or OCPOBL_27160 | -
(3R)-3-Hydroxyacyl-CoA:NADP+ oxidoreductase | H+ + NADPH + 3-Oxodecanoyl-CoA <=> NADP + (R)-Hydroxydecanoyl-CoA | cytosol | 1.1.1.36 | OCPOBL_03325 or OCPOBL_19790 or OCPOBL_27160 | -
(R)-Hydroxyacyl-CoA:NADP oxidoreductase | H+ + NADPH + 3-Oxododecanoyl-CoA <=> NADP + (R)-3-Hydroxydodecanoyl-CoA | cytosol | 1.1.1.36 | OCPOBL_03325 or OCPOBL_19790 or OCPOBL_27160 | -
(3R)-3-Hydroxyacyl-CoA:NADP+ oxidoreductase | H+ + NADPH + 3-Oxotetradecanoyl-CoA <=> NADP + (R)-3-hydroxytetradecanoyl-coa | cytosol | 1.1.1.36 | OCPOBL_03325 or OCPOBL_19790 or OCPOBL_27160 | -
(3R)-3-Hydroxyacyl-CoA:NADP+ oxidoreductase | H+ + NADPH + 3-Oxooctanoyl-CoA <=> NADP + (R)-Hydroxyoctanoyl-CoA | cytosol | 1.1.1.36 | OCPOBL_03325 or OCPOBL_19790 or OCPOBL_27160 | -

Subsystem: PWY-8425